Starch and sucrose metabolism in Staphylococcus aureus subsp aureus CGS01
Subsystem of AGORA2 Staphylococcus aureus subsp aureus CGS01, a genome-scale metabolic model of Staphylococcus aureus subsp aureus CGS01, version 2.01. It holds 5 reactions and 3 genes.

1. beta-fructofuranosidase (FFSD), EC 3.2.1.26
   Water + Sucrose 6-phosphate -> D-Fructose + D-Glucose 6-phosphate  (cytosol)
   MetaNetX MNXR82862

2. Alpha-Glucosidase (MALT), EC 3.2.1.20
   Water + Maltose -> 2 D-glucose  (cytosol)
   Genes: CGSSA01_RS16730
   KEGG R00028; MetaNetX MNXR101350

3. maltose-6-phosphate hydrolase (MALT6PH), EC 3.2.1.122
   Water + Maltose 6-phosphate -> D-Glucose 6-phosphate + D-glucose  (cytosol)
   MetaNetX MNXR93691

4. maltose O-acetyltransferase (MALTATr), EC 2.3.1.79
   Acetyl-CoA + Maltose <-> Acetyl-maltose + Coenzyme A  (cytosol)
   Genes: CGSSA01_RS23975
   MetaNetX MNXR3392

5. trehalose-6-phosphate hydrolase (TRE6PH), EC 3.2.1.93
   Water + alpha,alpha-Trehalose 6-phosphate -> D-Glucose 6-phosphate + D-glucose  (cytosol)
   Genes: CGSSA01_RS25960
   MetaNetX MNXR93690

Genes: CGSSA01_RS16730, CGSSA01_RS23975, CGSSA01_RS25960